Novobiocin biosynthesis - Cupriavidus sp. DF5525
KEGG pathway cupd00401
Organism: Cupriavidus sp. DF5525 (Prokaryotes > Bacteria > Betaproteobacteria > Cupriavidus)
Derived from the reference map by orthology, which does not show that the pathway is active here.
Only part of this genome's gene assignments is listed here.
Class: Metabolism > Biosynthesis of other secondary metabolites

Reactions:
  L-Tyrosine <=> 3-(4-Hydroxyphenyl)pyruvate. L-Tyrosine + 2-Oxoglutarate <=> 3-(4-Hydroxyphenyl)pyruvate + L-Glutamate (R00734, EC 2.6.1.9). Catalysed by histidinol-phosphate aminotransferase: hisC (ABNX08_004030), hisC (ABNX08_019445).
